28132.5 (emmamglass/PATHGENN): Folate biosynthesis
Organism: Prevotella melaninogenica
14 reactions and 13 genes.
The model file names no subsystems; reactions are grouped by the subsystem or pathway that their identifiers have in BiGG, VMH, KEGG or MetaCyc, so a group may be only a fragment of its pathway.
Identifiers like pmz:HMPREF0659_A5469 are KEGG genes, often of other species, which seem to stand in for this genome's matching genes.

- H2O + GTP -> Formamidopyrimidine nucleoside triphosphate + H+ in the cytosol. Gtp 8,9-Hydrolase (EC 3.5.4.16), encoded by pmz:HMPREF0659_A5469 or wsu:WS2117 or hmr:Hipma_1247.
- H2O + Formamidopyrimidine nucleoside triphosphate <-> 2,5-Diaminopyrimidine nucleoside triphosphate + Formate + H+ in the cytosol. Formamidopyrimidine Nucleoside Triphosphate Amidohydrolase (EC 3.5.4.16), encoded by pmz:HMPREF0659_A5469 or wsu:WS2117 or hmr:Hipma_1247.
- 2,5-Diaminopyrimidine nucleoside triphosphate <-> 2,5-Diamino-6-(5'-triphosphoryl-3',4'-trihydroxy-2'-oxopentyl)- amino-4-oxopyrimidine in the cytosol. 2,5-Diaminopyrimidine Nucleoside Triphosphate Mutase (EC 3.5.4.16), encoded by pmz:HMPREF0659_A5469 or wsu:WS2117 or hmr:Hipma_1247.
- 2,5-Diamino-6-(5'-triphosphoryl-3',4'-trihydroxy-2'-oxopentyl)- amino-4-oxopyrimidine -> 7,8-Dihydroneopterin 3'-triphosphate + H2O in the cytosol. 2-Amino-4-Hydroxy-6-(Erythro-1,2,3-Trihydroxypropyl) Dihydropteridine Triphosphate Hydrolase (EC 3.5.4.16), encoded by pmz:HMPREF0659_A5469 or wsu:WS2117 or hmr:Hipma_1247.
- 3 H2O + 7,8-Dihydroneopterin 3'-triphosphate -> 3 Phosphate + 2 H+ + Dihydroneopterin in the cytosol. 2-Amino-4-Hydroxy-6-(Erythro-1,2,3-Trihydroxypropyl) Dihydropteridine Triphosphate Phosphohydrolase (Alkaline Optimum) (EC 3.1.3.1), encoded by llm:llmg_1854.
- Dihydroneopterin <-> Glycolaldehyde + 6-hydroxymethyl dihydropterin in the cytosol. Dihydroneopterin Aldolase (EC 4.1.2.25), encoded by pmz:HMPREF0659_A7406.
- 6-hydroxymethyl dihydropterin + ATP <-> 2-Amino-4-hydroxy-6-hydroxymethyl-7-8-dihydropteridinediphosphate + AMP + 2 H+ in the cytosol. 2-amino-4-hydroxy-6-hydroxymethyldihydropteridine diphosphokinase (EC 2.7.6.3), encoded by pmz:HMPREF0659_A5483 or pje:CRM71_04740.
- ABEE + 2-Amino-4-hydroxy-6-hydroxymethyl-7-8-dihydropteridinediphosphate -> Dihydropteroate + PPi in the cytosol. (2-amino-4-hydroxy-7,8-dihydropteridin-6-yl)methyl-diphosphate:4-aminobenzoate 2-amino-4-hydroxydihydropteridine-6-methenyltransferase (EC 2.5.1.15), encoded by pfus:ADJ77_00260.
- ABEE + 6-hydroxymethyl dihydropterin <-> H2O + Dihydropteroate in the cytosol. 2-Amino-4-hydroxy-6-hydroxymethyl-7,8-dihydropteridine:4- (EC 2.5.1.15), encoded by pfus:ADJ77_00260.
- ATP + L-Glutamate + Dihydropteroate -> ADP + Phosphate + H+ + Dihydrofolate in the cytosol. 7,8-dihydrofolate synthetase (EC 6.3.2.12, 6.3.2.17), encoded by pje:CRM71_12750.
- H2O + GTP -> 8-amino-2,12,12-trihydroxy-4,4a,5a,6,9,10,11,11a,12,12a-decahydro-[1,3,2]dioxaphosphinino[4',5':5,6]pyrano[3,2-g]pteridine 2-oxide + PPi + H+ in the cytosol. Molybdenum Cofactor Biosynthesis Protein 1 (EC 4.1.99.18), encoded by mtuh:I917_06110.
- L-Glutamine + Chorismate <-> ADC + L-Glutamate in the cytosol. Aminodeoxychorismate Synthase (EC 2.6.1.85), encoded by pmz:HMPREF0659_A5019.
- ADC -> Pyruvate + H+ + ABEE in the cytosol. Aminodeoxychorismate Lyase (EC 4.1.3.38), encoded by pfus:ADJ77_06425.
- 2-amino-4-oxo-4,7-dihydro-3H-pyrrolo[2,3-d]pyrimidine-5-carboxylate + ATP + NH3 -> 7-Cyano-7-deazaguanine + H2O + ADP + Phosphate + H+ in the cytosol. 7-carboxy-7-carbaguanine:ammonia ligase (ADP-forming) (EC 6.3.4.20), encoded by pfus:ADJ77_08110.

Genes: pmz:HMPREF0659_A5483, pje:CRM71_04740, pmz:HMPREF0659_A5469, wsu:WS2117, hmr:Hipma_1247, pmz:HMPREF0659_A7406, mtuh:I917_06110, pmz:HMPREF0659_A5019, pfus:ADJ77_00260, pfus:ADJ77_08110, pfus:ADJ77_06425, llm:llmg_1854, pje:CRM71_12750